One subsystem of KBase model GCF_000294715.1, a genome-scale metabolic model of Bartonella quintana RM-11: 5 reactions and 4 genes.
The model file names no subsystems; reactions are grouped by the subsystem or pathway that their identifiers have in BiGG, VMH, KEGG or MetaCyc, so a group may be only a fragment of its pathway.

reaction | equation | compartment | EC | gene rule | PMID
(S)-Lactate:ferricytochrome-c 2-oxidoreductase | 2 Cytochrome c3+ + L-Lactate <-> Pyruvate + 2 H+ + 2 Cytochrome c2+ | cytosol | 1.1.2.3 | RM11_RS01290 | -
ATP:pyruvate,phosphate phosphotransferase | ATP + Phosphate + Pyruvate <-> PPi + AMP + Phosphoenolpyruvate + 2 H+ | cytosol | 2.7.9.1 | RM11_RS01930 | -
(S)-malate:NAD+ oxidoreductase (decarboxylating) | NAD + L-Malate <-> NADH + CO2 + Pyruvate | cytosol | 1.1.1.38, 1.1.1.39 | RM11_RS02710 | -
acetyl-CoA:glyoxylate C-acetyltransferase (thioester-hydrolysing, carboxymethyl-forming) | H2O + Acetyl-CoA + Glyoxalate -> CoA + H+ + L-Malate | cytosol | 2.3.3.9, 4.1.3.2 | - | -
(S)-Malate:NADP+ oxidoreductase(oxaloacetate-decarboxylating) | NADP + L-Malate -> NADPH + CO2 + Pyruvate | cytosol | 1.1.1.40 | RM11_RS00465 | -

Subsystem: Pyruvate metabolism